Lactobacillus casei UCD174 (Tjmoutinho/Lactobacillus): Butanoate metabolism
Organism: Lacticaseibacillus casei UCD174
3 reactions and 3 genes.
The model file names no subsystems; reactions are grouped by the subsystem or pathway that their identifiers have in BiGG, VMH, KEGG or MetaCyc, so a group may be only a fragment of its pathway.

1. (R)-Acetoin racemase (rxn02115_c), EC 5.1.2.4
   ACTN <=> (S)-Acetoin  (cytosol)
   Genes: 1051659_._3_._peg_._1769

2. rxn02527 (rxn02527_c), EC 1.1.1.-
   NADH + H+ + Butanal <=> NAD + n-Butanol  (cytosol)
   Genes: 1051659_._3_._peg_._2376

3. Acetoacetate:CoA ligase (AMP-forming) (rxn00988_c), EC 6.2.1.16
   ATP + CoA + Acetoacetate => PPi + AMP + H+ + Acetoacetyl-CoA  (cytosol)
   Genes: 1051659_._3_._peg_._2750

Genes: 1051659_._3_._peg_._1769, 1051659_._3_._peg_._2376, 1051659_._3_._peg_._2750